Metabolic pathways in an organism or community that the file does not name (part 5 of 22)
Subsystem of kegg_model (ArnaudBelcour/kegg2bipartitegraph), a genome-scale metabolic model of an organism or community that the file does not name. It holds 4848 reactions and 4733 genes.

- L-Lyxonate → 2-Dehydro-3-deoxy-L-arabinonate + H2O in the cytosol. L-lyxonate hydro-lyase, encoded by K25260.
- 2-Dehydro-3-deoxy-L-arabinonate → 2,5-Dioxopentanoate + H2O in the cytosol. 2-dehydro-3-deoxy-L-arabinonate hydro-lyase, encoded by K13876.
- 2,5-Dioxopentanoate + NAD+ + H2O → 2-Oxoglutarate + NADH + H+ in the cytosol. 2,5-dioxopentanoate:NAD+ 5-oxidoreductase, encoded by K22187.
- Glutarate + 2-Oxoglutarate + Oxygen → (S)-2-Hydroxyglutarate + Succinate + CO2 in the cytosol. glutarate,2-oxoglutarate:oxygen oxidoreductase ((S)-2-hydroxyglutarate-forming), encoded by K15737.
- (S)-2-Hydroxyglutarate + Quinone → 2-Oxoglutarate + Hydroquinone in the cytosol. (S)-2-hydroxyglutarate:quinone oxidoreductase, encoded by K15736.
- 5-Hydroxy-L-tryptophan + 2-Oxoglutarate → 5-Hydroxyindolepyruvate + L-Glutamate in the cytosol. 5-hydroxy-L-tryptophan:2-oxoglutarate aminotransferase, encoded by K14265.
- GDP-4-dehydro-6-deoxy-D-mannose + L-Glutamate → GDP-4-dehydro-3,6-dideoxy-alpha-D-mannose + 2-Oxoglutarate + Ammonia in the cytosol. GDP-4-dehydro-alpha-D-rhamnose 3-hydro-lyase, encoded by K21131.
- alpha-Ketoglutaryl-diaminobutyryl-citryl-ethanolamine + 2-Oxoglutarate + ATP → Achromobactin + Diphosphate + AMP in the cytosol. R13580, encoded by K23375.
- L-Cysteine + 2-Oxoglutarate → Mercaptopyruvate + Glutamate in the cytosol. L-cysteine:2-oxoglutarate aminotransferase, encoded by K00811 or K00812 or K00813 or K11358 or K14454 or K14455.
- 5,20-Epoxy-9alpha-hydroxytaxa-11-en-4alpha-yl acetate + 2-Oxoglutarate + Oxygen → 5,20-Epoxy-9-oxotaxa-11-en-4alpha-yl acetate + Succinate + CO2 + H2O in the cytosol. 5,20-epoxy-9alpha-hydroxytaxa-11-en-4alpha-yl acetate:oxygen 9-oxidoreductase, no gene assigned.
- 5,20-Epoxy-9-oxotaxa-11-en-4alpha-yl acetate → 10-Deacetyl-1-deoxybaccatin III in the cytosol. rxn04191, no gene assigned.
- 10-Deacetyl-1-deoxybaccatin III + [Reduced NADPH---hemoprotein reductase] + Oxygen → 10-Deacetylbaccatin III + [Oxidized NADPH---hemoprotein reductase] + H2O in the cytosol. 10-deacetyl-1-deoxybaccatin III,[reduced NADPH---hemoprotein reductase]:oxygen oxidoreductase (1beta-hydroxylating), no gene assigned.
- 10-Deacetylbaccatin III + Acetyl-CoA → Baccatin III + CoA in the cytosol. acetyl-CoA:taxan-10beta-ol O-transferase, encoded by K12926.
- Baccatin III + beta-Phenylalanoyl-CoA → 3'-N-Debenzoyl-2'-deoxytaxol + CoA in the cytosol. (3R)-3-amino-3-phenylpropanoyl-CoA:baccatin III C-13 O-((3R)-3-amino-3-phenylpropanoyl)transferase, encoded by K27849.
- 3'-N-Debenzoyl-2'-deoxytaxol + [Reduced NADPH---hemoprotein reductase] + Oxygen → 3'-N-Debenzoyltaxol + [Oxidized NADPH---hemoprotein reductase] + H2O in the cytosol. 3'-N-debenzoyl-2'-deoxytaxol,[reduced NADPH-hemoprotein reductase]:oxygen oxidoreductase (2'-hydroxylating), encoded by K28368.
- 3'-N-Debenzoyltaxol + Benzoyl-CoA → Paclitaxel + CoA in the cytosol. benzoyl-CoA:3'-N-debenzoyltaxol 3'-N-benzoyltransferase, encoded by K27850.
- Diaminobutyryl-citryl-ethanolamine + 2-Oxoglutarate + ATP → Diaminobutyryl-citryl-ethanolamino-alpha-ketoglutarate + Diphosphate + AMP in the cytosol. R13581, encoded by K23375.
- Diaminobutyryl-citryl-ethanolamino-alpha-ketoglutarate + 2-Oxoglutarate + ATP → Achromobactin + Diphosphate + AMP in the cytosol. R13582, encoded by K23375.
- 3-Sulfino-L-alanine + 2-Oxoglutarate → 3-Sulfinylpyruvate + L-Glutamate in the cytosol. 3-sulfino-L-alanine:2-oxoglutarate aminotransferase, encoded by K00811 or K00812 or K00813 or K11358 or K14454 or K14455.
- UDP-L-Ara4O + L-Glutamate → UDP-L-Ara4N + 2-Oxoglutarate in the cytosol. rxn07474, encoded by K07806.
- N6-Acetyl-L-lysine + 2-Oxoglutarate → 6-Acetamido-2-oxohexanoate + L-Glutamate in the cytosol. N6-acetyl-L-lysine:2-oxoglutarate aminotransferase, no gene assigned.
- ATP + Tyramine + L-Glutamate → ADP + Orthophosphate + gamma-Glutamyltyramine in the cytosol. tyramine:L-glutamate gamma-ligase (ADP-forming), encoded by K06914.
- [5-(Aminomethyl)furan-3-yl]methyl diphosphate + gamma-Glutamyltyramine → (4-{4-[2-(gamma-L-Glutamylamino)ethyl]phenoxymethyl}furan-2-yl)methanamine + Diphosphate in the cytosol. (4-{4-[2-(gamma-L-glutamylamino)ethyl]phenoxymethyl}furan-2-yl)methanamine synthase, encoded by K07072.
- dTDP-4-oxo-2,3,6-trideoxy-D-glucose + L-Glutamate → dTDP-4-amino-2,3,4,6-tetradeoxy-D-glucose + 2-Oxoglutarate in the cytosol. dTDP-4-amino-2,3,4,6-tetradeoxy-D-glucose:2-oxoglutarate aminotransferase, encoded by K13329.
- Penicillin N + 2-Oxoglutarate + Oxygen → Deacetoxycephalosporin C + Succinate + CO2 + H2O in the cytosol. penicillin-N,2-oxoglutarate:oxygen oxidoreductase (ring-expanding), encoded by K12744.
- N2-Succinyl-L-ornithine + 2-Oxoglutarate → N-Succinyl-L-glutamate 5-semialdehyde + L-Glutamate in the cytosol. N2-succinyl-L-ornithine:2-oxoglutarate 5-aminotransferase, encoded by K00840.
- N-Acetylornithine + L-Glutamate → L-Ornithine + N-Acetyl-L-glutamate in the cytosol. N2-acetyl-L-ornithine:L-glutamate N-acetyltransferase, encoded by K00620.
- L-Ornithine → L-Proline + Ammonia in the cytosol. L-ornithine ammonia-lyase (cyclizing; L-proline-forming), encoded by K01750 or K27542.
- L-Proline + Quinone → (S)-1-Pyrroline-5-carboxylate + Hydroquinone in the cytosol. L-proline:quinone oxidoreductase, encoded by K00318 or K13821.
- Malonyl-CoA + (S)-1-Pyrroline-5-carboxylate + H2O → CoA + (2S,5S)-trans-Carboxymethylproline + CO2 in the cytosol. malonyl-CoA:(S)-1-pyrroline-5-carboxylate malonyltransferase (cyclizing), encoded by K18317 or K18583.
- ATP + (2S,5S)-trans-Carboxymethylproline → AMP + Diphosphate + (3S,5S)-Carbapenam-3-carboxylic acid in the cytosol. (2S,5S)-5-carboxymethylproline cyclo-ligase (AMP-forming), encoded by K18316 or K18582.
- (3S,5S)-Carbapenam-3-carboxylic acid + 2-Oxoglutarate + Oxygen → (5R)-Carbapen-2-em-3-carboxylate + Succinate + CO2 + H2O in the cytosol. (3S,5S)-carbapenam-3-carboxylate,2-oxoglutarate:oxygen oxidoreductase (dehydrating), encoded by K18315.
- Hydroquinone + 2 Ferricytochrome c → Quinone + 2 Ferrocytochrome c + 2 H+ in the cytosol. quinol:ferricytochrome-c oxidoreductase, no gene assigned.
- Nitric oxide + Ammonia + 3 Ferrocytochrome c → Hydrazine + H2O + 3 Ferricytochrome c in the cytosol. hydrazine:ferricytochrome-c oxidoreductase, encoded by K20932 or K20933 or K20934.
- Ammonia + 2 H2O + 6 Ferricytochrome c → Nitrite + 6 Ferrocytochrome c + 6 H+ in the cytosol. ammonia:ferricytochrome-c oxidoreductase, encoded by K03385 or K04016 or K15876.
- ATP + 3-Amino-2-hydroxy-4-methoxybenzoate + Nitrite → AMP + Diphosphate + Cremeomycin + H2O in the cytosol. 3-amino-2-hydroxy-4-methoxybenzoate:nitrite ligase (AMP-forming), encoded by K25598.
- Nitrite + NAD+ + H2O → Nitrate + NADH + H+ in the cytosol. nitrite:NAD+ oxidoreductase;, encoded by K10534.
- 2 Ferrocytochrome + Nitrate → 2 Ferricytochrome + Nitrite + H2O in the cytosol. ferrocytochrome:nitrate oxidoreductase, encoded by K02567.
- Nicotinate + H2O + 2 Ferricytochrome → 6-Hydroxynicotinate + 2 Ferrocytochrome + 2 H+ in the cytosol. nicotinate:cytochrome 6-oxidoreductase (hydroxylating), encoded by K18029 or K18030.
- 6-Hydroxynicotinate + NADH + Oxygen + H+ → 2,5-Dihydroxypyridine + NAD+ + CO2 + H2O in the cytosol. 6-hydroxynicotinate,NADH:oxygen oxidoreductase (3-hydroxylating, decarboxylating), encoded by K14974.
- 2,5-Dihydroxypyridine + Oxygen → N-Formylmaleamic acid in the cytosol. 2,5-dihydroxypyridine:oxygen 5,6-oxidoreductase, encoded by K18028.
- N-Formylmaleamic acid + H2O → Maleamate + Formate in the cytosol. N-formylmaleamic acid amidohydrolase, encoded by K15357.
- Oxygen + 4 Ferrocytochrome c + 8 H+ → 4 Ferricytochrome c + 2 H2O + 4 H+ in the cytosol. ferrocytochrome-c:oxygen oxidoreductase, no gene assigned.
- Thiosulfate + 5 H2O + 8 Ferricytochrome c → 2 Sulfate + 8 Ferrocytochrome c in the cytosol. R10151, encoded by K17222 or K17223 or K17224 or K17225 or K17226 or K17227 or K22622.
- Nitric oxide + H2O + Ferricytochrome c → Nitrite + Ferrocytochrome c + H+ in the cytosol. nitric-oxide:ferricytochrome-c oxidoreductase, encoded by K00368 or K15864.
- (S)-Lactate + 2 Ferricytochrome c → Pyruvate + 2 Ferrocytochrome c + 2 H+ in the cytosol. (S)-lactate:ferricytochrome-c 2-oxidoreductase, encoded by K00101.
- dGTP + Pyruvate → dGDP + Phosphoenolpyruvate in the cytosol. dGTP:pyruvate 2-O-phosphotransferase, encoded by K00873 or K12406.
- dGDP + Thioredoxin disulfide + H2O → GDP + Thioredoxin in the cytosol. 2'-deoxyguanosine 5'-diphosphate:oxidized-thioredoxin 2'-oxidoreductase, encoded by K00525 or K00526 or K10807 or K10808.
- Thioredoxin + Prostaglandin H2 → Thioredoxin disulfide + Prostaglandin F2alpha in the cytosol. thioredoxin:(5Z,9alpha,11alpha,13E,15S)-9,11-epidioxy-15-hydroxy-prosta-5,13-dienoate oxidoreductase, encoded by K15717.
- dCDP + Thioredoxin disulfide + H2O → Thioredoxin + CDP in the cytosol. 2'-deoxycytidine diphosphate:oxidized-thioredoxin 2'-oxidoreductase, encoded by K00525 or K00526 or K10807 or K10808.
- CDP + H2O → CMP + Orthophosphate in the cytosol. CDP phosphohydrolase, encoded by K01510 or K14641 or K14642.
- dADP + Thioredoxin disulfide + H2O → Thioredoxin + ADP in the cytosol. 2'-deoxyadenosine 5'-diphosphate:oxidized-thioredoxin 2'-oxidoreductase, encoded by K00525 or K00526 or K10807 or K10808.
- dUTP + Thioredoxin disulfide + H2O → UTP + Thioredoxin in the cytosol. 2'-deoxyuridine 5'-triphosphate:oxydized-thioredoxin 2'-oxidoreductase, encoded by K00524 or K00527.
- UTP + H2O → UMP + Diphosphate in the cytosol. uridine triphosphate pyrophosphohydrolase, encoded by K01513 or K04765 or K06287 or K07043 or K25435.
- UMP + H2O → Uracil + D-Ribose 5-phosphate in the cytosol. uridine 5'-monophosphate phosphoribohydrolase, encoded by K06966.
- ATP + D-Ribose 5-phosphate → AMP + 5-Phospho-alpha-D-ribose 1-diphosphate in the cytosol. ATP:D-ribose-5-phosphate diphosphotransferase, encoded by K00948.
- ATP + D-Ribose 5-phosphate + Ammonia → ADP + Orthophosphate + 5-Phosphoribosylamine in the cytosol. ribose-5-phosphate:ammonia ligase (ADP-forming), no gene assigned.
- ATP + 5-Phosphoribosylamine + Glycine → ADP + Orthophosphate + 5'-Phosphoribosylglycinamide in the cytosol. 5-phospho-D-ribosylamine:glycine ligase (ADP-forming), encoded by K01945 or K11787 or K11788 or K13713.
- 5'-Phosphoribosylglycinamide + 5,10-Methenyltetrahydrofolate + H2O → 5'-Phosphoribosyl-N-formylglycinamide + Tetrahydrofolate in the cytosol. rxn03005, encoded by K00601 or K01492 or K11175 or K11787.
- Glycine + Tetrahydrofolate + NAD+ → 5,10-Methylenetetrahydrofolate + Ammonia + CO2 + NADH + H+ in the cytosol. glycine:NAD+ 2-oxidoreductase (tetrahydrofolate-methylene-adding);, encoded by K00281 or K00282 or K00283 or K00382 or K00605 or K02437.
- 5,10-Methylenetetrahydrofolate + Glycine + H2O → Tetrahydrofolate + L-Serine in the cytosol. 5,10-methylenetetrahydrofolate:glycine hydroxymethyltransferase, encoded by K00600.
- CDP-diacylglycerol + L-Serine → CMP + Phosphatidylserine in the cytosol. CDP-diacylglycerol:L-serine 3-phosphatidyltransferase, encoded by K00998 or K17103.
- Phosphatidylserine → Phosphatidylethanolamine + CO2 in the cytosol. phsophatidyl-L-serine carboxy-lyase, encoded by K01613.
- Phosphatidylethanolamine + (GlcN)1 (Ino(acyl)-P)1 (Man)4 (EtN)2 (P)2 → 1,2-Diacyl-sn-glycerol + (GlcN)1 (Ino(acyl)-P)1 (Man)4 (EtN)3 (P)3 in the cytosol. R05924, encoded by K05287 or K05310.
- UDP-alpha-D-galactose + 1,2-Diacyl-sn-glycerol → UDP + 1,2-Diacyl-3-beta-D-galactosyl-sn-glycerol in the cytosol. UDP-alpha-D-galactose:1,2-diacyl-sn-glycerol 3-beta-D-galactosyltransferase, encoded by K03715.
- 1,2-Diacyl-3-beta-D-galactosyl-sn-glycerol + UDP-alpha-D-galactose → Digalactosyl-diacylglycerol + UDP in the cytosol. UDP-alpha-D-galactose:1,2-diacyl-3-beta-D-galactosyl-sn-glycerol 6-alpha-D-galactosyltransferase, encoded by K09480.
- 2 1,2-Diacyl-3-beta-D-galactosyl-sn-glycerol → 1,2-Diacyl-3-O-[beta-D-galactosyl-(1->6)-beta-D-galactosyl]-sn-glycerol + 1,2-Diacyl-sn-glycerol in the cytosol. 3-beta-D-galactosyl-1,2-diacylglycerol:mono-beta-D-galactosyldiacyl glycerol beta-D-galactosyltransferase, encoded by K21362.
- Phospholipid + 1,2-Diacyl-sn-glycerol → Lysophospholipid + Triacylglycerol in the cytosol. phospholipid:1,2-diacyl-sn-glycerol O-acyltransferase, encoded by K00679.
- Triacylglycerol + H2O → 1,2-Diacyl-sn-glycerol + Fatty acid in the cytosol. triacylglycerol acylhydrolase, encoded by K01046 or K12298 or K13534 or K14073 or K14074 or K14075 or K14076 or K14452 or K14674 or K14675 or K16816 or K17900 or K22283 or K22284.
- CDP-choline + 1,2-Diacyl-sn-glycerol → CMP + Phosphatidylcholine in the cytosol. CDP-choline:1,2-diacyl-sn-glycerol cholinephosphotransferase, encoded by K00994 or K13644.
- N-Acylsphingosine + Phosphatidylcholine → Sphingomyelin + 1,2-Diacyl-sn-glycerol in the cytosol. ceramide:phosphatidylcholine cholinephosphotransferase, encoded by K04714.
- Sphingomyelin + H2O → N-Acylsphingosine + Choline phosphate in the cytosol. sphingomyelin cholinephosphohydrolase, encoded by K01117 or K12350 or K12351 or K12352 or K12353 or K12354 or K28874.
- UDP-alpha-D-galactose + N-Acylsphingosine → UDP + Galactosylceramide in the cytosol. UDP-alpha-D-galactose:N-acylsphingosine D-galactosyltransferase, encoded by K04628.
- Galactosylceramide + N-Acetylneuraminate → GM4 + H2O in the cytosol. acylneuraminyl hydrolase, encoded by K01186 or K12357 or K23550.
- Galactosylceramide + H2O → D-Galactose + N-Acylsphingosine in the cytosol. D-galactosyl-N-acylsphingosine galactohydrolase, encoded by K01202.
- D-Galactose + NADP+ → D-Galactono-1,4-lactone + NADPH + H+ in the cytosol. D-galactose:NADP+ 1-oxidoreductase, encoded by K00035 or K22215 or K28892.
- D-Galactono-1,4-lactone + H2O → D-Galactonate in the cytosol. D-galactono-1,4-lactone hydroxyacylhydrolase, no gene assigned.
- D-Galactonate → 2-Dehydro-3-deoxy-D-galactonate + H2O in the cytosol. D-galactonate hydro-lyase, encoded by K01684 or K05308.
- 2-Dehydro-3-deoxy-D-galactonate → Pyruvate + D-Glyceraldehyde in the cytosol. 2-dehydro-3-deoxy-D-galactonate D-glyceraldehyde-lyase (pyruvate-forming), encoded by K11395 or K18127.
- L-Valine + Pyruvate → 3-Methyl-2-oxobutanoic acid + L-Alanine in the cytosol. L-valine:pyruvate aminotransferase, encoded by K00835 or K14260.
- L-Anticapsin + L-Alanine + ATP → Bacilysin + Orthophosphate + ADP in the cytosol. L-alanine:L-anticapsin ligase (ADP-forming), encoded by K13037.
- Pimeloyl-CoA + L-Alanine → 8-Amino-7-oxononanoate + CoA + CO2 in the cytosol. pimeloyl-CoA:L-alanine C-carboxyhexanoyltransferase (decarboxylating), encoded by K00652.
- Spermidine + 8-Amino-7-oxononanoate → N-(3-Aminopropyl)-4-aminobutanal + 7,8-Diaminononanoate in the cytosol. spermidine:8-amino-7-oxononanoate aminotransferase, encoded by K19562.
- ATP + 7,8-Diaminononanoate + CO2 → ADP + Orthophosphate + Dethiobiotin in the cytosol. 7,8-diaminononanoate:carbon-dioxide cyclo-ligase, encoded by K01935 or K19562.
- 7,8-Diaminononanoate + CO2 → 8-Amino-7-(carboxyamino)nonanoate in the cytosol. R12933, encoded by K01935 or K19562.
- S-Adenosyl-L-methionine + 8-Amino-7-oxononanoate → S-Adenosyl-4-methylthio-2-oxobutanoate + 7,8-Diaminononanoate in the cytosol. S-adenosyl-L-methionine:8-amino-7-oxononanoate aminotransferase, encoded by K00833 or K19562.
- L-Lysine + 8-Amino-7-oxononanoate → L-2-Aminoadipate 6-semialdehyde + 7,8-Diaminononanoate in the cytosol. L-lysine:8-amino-7-oxononanoate aminotransferase, encoded by K19563.
- L-2-Aminoadipate 6-semialdehyde → L-2-Aminoadipate in the cytosol. R13037, encoded by K26061.
- L-2-Aminoadipate + alpha-Aminoadipate carrier protein LysW + ATP → LysW-gamma-L-alpha-aminoadipate + ADP + Orthophosphate in the cytosol. LysW:L-2-aminoadipate ligase (ADP-forming);, encoded by K05827 or K25032.
- LysW-gamma-L-alpha-aminoadipate + ATP → LysW-gamma-L-alpha-aminoadipyl 6-phosphate + ADP in the cytosol. ATP:LysW-gamma-L-alpha-aminoadipate 6-phosphotransferase, encoded by K05828.
- LysW-gamma-L-alpha-aminoadipyl 6-phosphate + NADPH + H+ → LysW-gamma-L-alpha-aminoadipate 6-semialdehyde + NADP+ + Orthophosphate in the cytosol. LysW-gamma-L-alpha-aminoadipate 6-semialdehyde:NADP+ 6-oxidoreductase (phosphorylating), encoded by K05829.
- L-2-Aminoadipate + ATP → L-2-Aminoadipate adenylate + Diphosphate in the cytosol. L-2-aminoadipate-6-semialdehyde:NADP+ 6-oxidoreductase;, encoded by K00143.
- L-2-Aminoadipate adenylate + Holo-Lys2 → alpha-Aminoadipoyl-S-acyl enzyme + AMP in the cytosol. L-2-aminoadipate-6-semialdehyde:NADP+ 6-oxidoreductase, encoded by K00143.
- alpha-Aminoadipoyl-S-acyl enzyme + NADPH + H+ → L-2-Aminoadipate 6-semialdehyde + Holo-Lys2 + NADP+ in the cytosol. L-2-aminoadipate-6-semialdehyde:NADP+ 6-oxidoreductase, encoded by K00143.
- L-2-Aminoadipate 6-semialdehyde + NADP+ + H2O → L-2-Aminoadipate + NADPH + H+ in the cytosol. L-2-aminoadipate-6-semialdehyde:NADP+ 6-oxidoreductase, encoded by K14085.
- L-2-Aminoadipate + L-Valine + L-Cysteine + 3 ATP + H2O → delta-(L-2-Aminoadipyl)-L-cysteinyl-D-valine + 3 AMP + 3 Diphosphate in the cytosol. L-2-aminohexanedioate:L-cysteine:L-valine ligase (AMP-forming, valine-inverting), encoded by K12743.
- delta-(L-2-Aminoadipyl)-L-cysteinyl-D-valine + Oxygen → Isopenicillin N + 2 H2O in the cytosol. rxn03327, encoded by K04126.
- Isopenicillin N → Penicillin N in the cytosol. rxn02896, encoded by K04127.
- Isopenicillin N + Acyl-CoA + H2O → Penicillin + CoA + L-2-Aminoadipate in the cytosol. acyl-CoA:isopenicillin N N-acyltransferase, encoded by K10852.
- L-2-Aminoadipate + 2-Oxoglutarate → 2-Oxoadipate + L-Glutamate in the cytosol. L-2-aminoadipate:2-oxoglutarate aminotransferase, encoded by K00825 or K00838 or K05825 or K26062.
- L-Glutamate → D-Glutamate in the cytosol. glutamate racemase, encoded by K01776 or K29026.
- D-Glutamate + H2O + Oxygen → 2-Oxoglutarate + Ammonia + Hydrogen peroxide in the cytosol. D-glutamate:oxygen oxidoreductase (deaminating), no gene assigned.
- O-Phospho-4-hydroxy-L-threonine + 2-Oxoglutarate → 2-Oxo-3-hydroxy-4-phosphobutanoate + L-Glutamate in the cytosol. O-phospho-4-hydroxy-L-threonine:2-oxoglutarate aminotransferase, encoded by K00831.
- dTDP-3-oxo-4,6-dideoxy-D-glucose + L-Glutamate → dTDP-3-amino-3,4,6-trideoxy-D-glucose + 2-Oxoglutarate in the cytosol. dTDP-3-amino-3,4,6-trideoxy-D-glucose:2-oxoglutarate aminotransferase, encoded by K13310 or K16436.
- beta-Alanine + 2-Oxoglutarate → 3-Oxopropanoate + L-Glutamate in the cytosol. beta-alanine:2-oxoglutarate aminotransferase, encoded by K00823 or K07250 or K13524 or K15372 or K25571.
- L-Glutamate + NAD+ + H2O → 2-Oxoglutarate + Ammonia + NADH + H+ in the cytosol. L-glutamate:NAD+ oxidoreductase (deaminating), encoded by K00260 or K00261 or K15371.
- Dihydrokaempferol + 2-Oxoglutarate + Oxygen → Kaempferol + Succinate + CO2 + H2O in the cytosol. dihydroflavonol,2-oxoglutarate:oxygen oxidoreductase, encoded by K05278.
- Kaempferol + [Reduced NADPH---hemoprotein reductase] + Oxygen → Quercetin + [Oxidized NADPH---hemoprotein reductase] + H2O in the cytosol. kaempferol,[reduced NADPH---hemoprotein reductase]:oxygen oxidoreductase (3'-hydroxylating), encoded by K05280 or K13083.
- Kaempferol → Dihydrokaempferol in the cytosol. R13068, encoded by K26176.
- Dihydrokaempferol + [Reduced NADPH---hemoprotein reductase] + Oxygen → Taxifolin + [Oxidized NADPH---hemoprotein reductase] + H2O in the cytosol. dihydrokaempferol,[reduced NADPH---hemoprotein reductase]:oxygen oxidoreductase (3'-hydroxylating), encoded by K05280 or K13083.
- Dihydrokaempferol → Maesopsin in the cytosol. R13084, encoded by K26177.
- Maesopsin → 4-Hydroxyphenylacetate + Phloroglucinol in the cytosol. R13086, no gene assigned.
- 4-Hydroxyphenylacetate + Oxygen + NADH + H+ → 3,4-Dihydroxyphenylacetate + NAD+ + H2O in the cytosol. 4-hydroxyphenylacetate,NADH:oxygen oxidoreductase (3-hydroxylating), encoded by K00483 or K00484 or K16901 or K16902 or K23470 or K23492.
- Gibberellin A12 + 2-Oxoglutarate + Oxygen → Gibberellin A15 open lactone + Succinate + CO2 in the cytosol. (gibberellin-44),2-oxoglutarate:oxygen oxidoreductase, encoded by K05282.
- Gibberellin A15 open lactone + 2-Oxoglutarate + Oxygen → Gibberellin A24 + Succinate + CO2 + H2O in the cytosol. (gibberellin-44),2-oxoglutarate:oxygen oxidoreductase, encoded by K05282.
- Gibberellin A24 → Gibberellin A9 + CO2 in the cytosol. (gibberellin-44),2-oxoglutarate:oxygen oxidoreductase, encoded by K05282.
- Gibberellin A9 + 2-Oxoglutarate + Oxygen → Gibberellin A4 + Succinate + CO2 in the cytosol. (gibberellin-20),2-oxoglutarate:oxygen oxidoreductase (3beta-hydroxylating), encoded by K04124.
- Gibberellin A4 → Gibberellin A1 in the cytosol. rxn04470, encoded by K12919.
- Gibberellin A9 → Gibberellin A20 in the cytosol. rxn04205, encoded by K24460.
- 2'-Deoxymugineic acid + 2-Oxoglutarate + Oxygen → Mugineic acid + Succinate + CO2 in the cytosol. 2'-deoxymugineic acid,2-oxoglutarate:oxygen oxidoreductase(2-hydroxylating), encoded by K18054.
- Diaminobutyryl-citryl-ethanolamine + 2-Oxoglutarate + ATP → alpha-Ketoglutaryl-diaminobutyryl-citryl-ethanolamine + Diphosphate + AMP in the cytosol. R13579, encoded by K23375.
- Isochorismate + 2-Oxoglutarate → 2-Succinyl-5-enolpyruvyl-6-hydroxy-3-cyclohexene-1-carboxylate + CO2 in the cytosol. 2-succinyl-5-enolpyruvyl-6-hydroxy-3-cyclohexene-1-carboxylate synthase, encoded by K02551 or K14759.
- 2-Succinyl-5-enolpyruvyl-6-hydroxy-3-cyclohexene-1-carboxylate → (1R,6R)-6-Hydroxy-2-succinylcyclohexa-2,4-diene-1-carboxylate + Pyruvate in the cytosol. 2-succinyl-6-hydroxy-2,4-cyclohexadiene-1-carboxylate synthase, encoded by K08680 or K14759.
- Acetyl-CoA + Pyruvate + H2O → (R)-2-Methylmalate + CoA in the cytosol. rxn05109, encoded by K09011.
- (R)-2-Methylmalate + CO2 → Parapyruvate + H2O in the cytosol. rxn02806, no gene assigned.
- Parapyruvate → 2 Pyruvate in the cytosol. 4-hydroxy-4-methyl-2-oxoglutarate pyruvate-lyase (pyruvate-forming), encoded by K10218.
- 4-Aminobutanoate + Pyruvate → Succinate semialdehyde + L-Alanine in the cytosol. 4-aminobutanoate:pyruvate aminotransferase, encoded by K16871.
- L-Alanine + NAD+ + H2O → Pyruvate + Ammonia + NADH + H+ in the cytosol. L-alanine:NAD+ oxidoreductase (deaminating), encoded by K00259 or K19244.
- 2-Hydroxy-3-oxopropanoate + Pyruvate → 2-Dehydro-3-deoxy-D-glucarate in the cytosol. rxn02346, encoded by K01630.
- ATP + Pyruvate + Orthophosphate → AMP + Phosphoenolpyruvate + Diphosphate in the cytosol. ATP:pyruvate,phosphate phosphotransferase, encoded by K01006.
- ATP + Pyruvate → ADP + Phosphoenolpyruvate in the cytosol. ATP:pyruvate 2-O-phosphotransferase, encoded by K00873 or K12406.
- ATP + Pyruvate + H2O → AMP + Phosphoenolpyruvate + Orthophosphate in the cytosol. ATP:pyruvate,water phosphotransferase, encoded by K01007.
- L-Aspartate 4-semialdehyde + Pyruvate → (2S,4S)-4-Hydroxy-2,3,4,5-tetrahydrodipicolinate + H2O in the cytosol. L-aspartate-4-semialdehyde hydro-lyase [adding pyruvate and cyclizing; (2S,4S)-4-hydroxy-2,3,4,5-tetrahydrodipicolinate-forming], encoded by K01714.
- L-Tryptophan + Pyruvate → Indolepyruvate + L-Alanine in the cytosol. L-tryptophan:pyruvate aminotransferase, encoded by K16903.
- L-Alanine + 2-Oxoglutarate → Pyruvate + L-Glutamate in the cytosol. L-alanine:2-oxoglutarate aminotransferase, encoded by K00814 or K14260 or K14272.
- Pyruvate + CoA + NAD+ → Acetyl-CoA + CO2 + NADH + H+ in the cytosol. pyruvate:NAD+ 2-oxidoreductase (CoA-acetylating);, encoded by K00161 or K00162 or K00163 or K00382 or K00627.
- Acetyl-CoA + Glycine → CoA + L-2-Amino-3-oxobutanoic acid in the cytosol. acetyl-CoA:glycine C-acetyltransferase, encoded by K00639.
- UDP-4-amino-4,6-dideoxy-N-acetyl-beta-L-idosamine + Acetyl-CoA → UDP-2,4-diacetamido-2,4,6-trideoxy-beta-L-idose + CoA in the cytosol. R12561, encoded by K24281.
- UDP-2,4-diacetamido-2,4,6-trideoxy-beta-L-idose → UDP-2,4-diacetamido-2,4,6-trideoxy-beta-L-gulose in the cytosol. R12563, encoded by K24282.
- UDP-2,4-diacetamido-2,4,6-trideoxy-beta-L-gulose + H2O → 2,4-Diacetamido-2,4,6-trideoxy-beta-L-gulose + UDP in the cytosol. R12564, encoded by K24283.
- Acetyl-CoA + Tetrahydrosarcinapterin → CoA + 5-Methyl-H4SPT + CO in the cytosol. R10219, encoded by K00193 or K00194 or K00197.
- 5-Methyl-H4SPT + Coenzyme M + 2 Sodium cation → Tetrahydrosarcinapterin + 2-(Methylthio)ethanesulfonate + 2 Sodium cation in the cytosol. 5-methyltetrahydrosarcinapterin:CoM 2-methyltransferase, encoded by K00577 or K00578 or K00579 or K00580 or K00581 or K00582 or K00583 or K00584.
- 5-Methyl-5,6,7,8-tetrahydromethanopterin + Coenzyme M + 2 Sodium cation → 5,6,7,8-Tetrahydromethanopterin + 2-(Methylthio)ethanesulfonate + 2 Sodium cation in the cytosol. 5-methyl-5,6,7,8-tetrahydromethanopterin:2-mercaptoethanesulfonate 2-methyltransferas, encoded by K00577 or K00578 or K00579 or K00580 or K00581 or K00582 or K00583 or K00584.
- Acetyl-CoA + 5,6,7,8-Tetrahydromethanopterin → CoA + 5-Methyl-5,6,7,8-tetrahydromethanopterin + CO in the cytosol. acetyl-CoA decarbonylase / synthase (ACDS), encoded by K00193 or K00194 or K00197.
- Formylmethanofuran + 5,6,7,8-Tetrahydromethanopterin → Methanofuran + 5-Formyl-5,6,7,8-tetrahydromethanopterin in the cytosol. formylmethanofuran:5,6,7,8-tetrahydromethanopterin 5-formyltransferase, encoded by K00672.
- L-Serine + 5,6,7,8-Tetrahydromethanopterin → 5,10-Methylenetetrahydromethanopterin + Glycine + H2O in the cytosol. 5,10-methylenetetrahydromethanopterin:glycine hydroxymethyltransferase, encoded by K00600.
- S-Adenosyl-L-methionine + Glycine → S-Adenosyl-L-homocysteine + Sarcosine in the cytosol. S-adenosyl-L-methionine:glycine N-methyltransferase, encoded by K00552.
- Sarcosine + H2O + Oxygen → Glycine + Formaldehyde + Hydrogen peroxide in the cytosol. sarcosine:oxygen oxidoreductase (demethylating), encoded by K00301 or K00302 or K00303 or K00304 or K00305 or K00306.
- ATP + gamma-L-Glutamyl-L-cysteine + Glycine → ADP + Orthophosphate + Glutathione in the cytosol. gamma-L-glutamyl-L-cysteine:glycine ligase (ADP-forming), encoded by K01920 or K21456 or K28983.
- 2 Glutathione + 5(S)-HPETE → Glutathione disulfide + 5(S)-HETE + H2O in the cytosol. glutathione: 5-HPETE oxidoreductase, encoded by K05361.
- Pyrimidodiazepine + Glutathione disulfide + H2O → 6-Pyruvoyltetrahydropterin + 2 Glutathione in the cytosol. pyrimidodiazepine:glutathione-disulfide oxidoreductase (ring-opening, cyclizing), encoded by K00310.
- Oxygen + 2 Glutathione → Glutathione disulfide + Hydrogen peroxide in the cytosol. glutathione:oxygen oxidoreductase, no gene assigned.
- Protein dithiol + Glutathione disulfide → Protein disulfide + 2 Glutathione in the cytosol. glutathione:protein-disulfide oxidoreductase, encoded by K05360.
- Tetrachlorohydroquinone + 2 Glutathione → 2,3,6-Trichlorohydroquinone + Glutathione disulfide + Hydrochloric acid in the cytosol. glutathione disulfide:2,6-dichlorohydroquinone (chlorinating), encoded by K15241.
- [Xanthine dehydrogenase] + Glutathione disulfide → [Xanthine oxidase] + 2 Glutathione in the cytosol. [xanthine-dehydrogenase]:glutathione-disulfide S-oxidoreductase, no gene assigned.
- Glutathione + L-Amino acid → Cys-Gly + (5-L-Glutamyl)-L-amino acid in the cytosol. glutathione:L-amino-acid 5-glutamyltransferase, encoded by K00681 or K18592.
- Cys-Gly + H2O → L-Cysteine + Glycine in the cytosol. L-cysteinylglycine dipeptidase, encoded by K01255 or K01256 or K01270 or K07751 or K11140 or K11142 or K15428.
- Dodecanoic acid + Malonyl-CoA + Glycine → 4-Keto-2-undecylpyrroline + 2 H2O + 2 CO2 + CoA in the cytosol. R11664, encoded by K21792.
- 4-Keto-2-undecylpyrroline + NADPH + H+ → 2-Undecylpyrrole + NADP+ + H2O in the cytosol. 4-keto-2-undecylpyrroline,NADPH: oxidoreductase, encoded by K21793.
- 4-Methoxy-2,2'-bipyrrole-5-carbaldehyde + 2-Undecylpyrrole + ATP → Undecylprodigiosin + ADP + Orthophosphate in the cytosol. R11673, encoded by K21787.
- 4-Keto-2-undecylpyrroline + NADH + H+ → 2-Undecylpyrrole + NAD+ + H2O in the cytosol. 4-keto-2-undecylpyrroline,NADH: oxidoreductase, encoded by K21793.
- 4-Trimethylammoniobutanal + Glycine → (3S)-3-Hydroxy-N6,N6,N6-trimethyl-L-lysine in the cytosol. 5,10-Methylenetetrahydrofolate:glycine hydroxymethyltransferase, no gene assigned.
- 5-Formiminotetrahydrofolate + Glycine → Tetrahydrofolate + N-Formiminoglycine in the cytosol. 5-formiminotetrahydrofolate:glycine N-formiminotransferase, no gene assigned.
- S,S-Dimethyl-beta-propiothetin + Tetrahydrofolate → 3-(Methylthio)propanoate + 5-Methyltetrahydrofolate in the cytosol. S,S-dimethyl-beta-propiothetin:tetrahydrofolate S-methyltransferase, encoded by K17486.
- 5-Methyltetrahydrofolate + Co(I) corrinoid protein + H+ → Methyl-Co(III) corrinoid protein + Tetrahydrofolate in the cytosol. 5-methyltetrahydrofolate:corrinoid/iron-sulfur protein methyltransferase;, encoded by K15023 or K25221 or K25915 or K26930.
- Vanillate + Tetrahydrofolate → 3,4-Dihydroxybenzoate + 5-Methyltetrahydrofolate in the cytosol. vanillate:tetrahydrofolate O-methyltransferase, encoded by K15066.
- 5-Methyltetrahydrofolate + NADP+ → 5,10-Methylenetetrahydrofolate + NADPH + H+ in the cytosol. 5-methyltetrahydrofolate:NADP+ oxidoreductase, encoded by K25004 or K25009.
- 5,10-Methylenetetrahydrofolate + 2 Reduced ferredoxin + 2 H+ → 5-Methyltetrahydrofolate + 2 Oxidized ferredoxin in the cytosol. 5-methyltetrahydrofolate:ferredoxin oxidoreductase, no gene assigned.
- D-Glyceraldehyde + H2O + Oxidized ferredoxin → D-Glycerate + H+ + Reduced ferredoxin in the cytosol. glyceraldehyde ferredoxin oxidoreductase, encoded by K03738.
- 7(1)-Hydroxychlorophyll a + 2 Reduced ferredoxin + 2 H+ → Chlorophyll a + 2 Oxidized ferredoxin + H2O in the cytosol. 7(1)-hydroxychlorophyll a:ferredoxin oxidoreductase, encoded by K18010.
- Protochlorophyllide + 2 Oxidized ferredoxin → Divinylprotochlorophyllide + 2 Reduced ferredoxin + 2 H+ in the cytosol. protochlorophyllide-a:ferredoxin C-8(1)-oxidoreductase, encoded by K21231.
- 11-Deoxycorticosterone + 2 Reduced ferredoxin + Oxygen + 2 H+ → Corticosterone + 2 Oxidized ferredoxin + H2O in the cytosol. 11-deoxycorticosterone,reduced ferredoxin:oxygen oxidoreductase (11-hydroxylating), encoded by K00497 or K07433.
- Corticosterone + 2 Reduced adrenal ferredoxin + Oxygen + 2 H+ → 18-Hydroxycorticosterone + 2 Oxidized adrenal ferredoxin + H2O in the cytosol. corticosterone,reduced-adrenal-ferredoxin:oxygen oxidoreductase (18-hydroxylating), encoded by K07433.
- 18-Hydroxycorticosterone + Reduced adrenal ferredoxin + Oxygen → Aldosterone + Oxidized adrenal ferredoxin + 2 H2O in the cytosol. rxn11980, encoded by K07433.
- m-Xylene + Oxygen + 2 Reduced ferredoxin + 2 H+ → 3-Methylbenzyl alcohol + 2 Oxidized ferredoxin + H2O in the cytosol. m-xylene,ferredoxin:oxygen oxidoreductase (methyl-hydroxylating), encoded by K15757 or K15758.
- 3-Methylbenzyl alcohol + NAD+ → 3-Methylbenzaldehyde + NADH + H+ in the cytosol. Benzyl alcohol dehydrogenase, encoded by K00055.
- 3-Methylbenzaldehyde + NADP+ + H2O → m-Methylbenzoate + NADPH + H+ in the cytosol. rxn03935, encoded by K00141.
- m-Methylbenzoate + NADH + Oxygen + H+ → 1,6-Dihydroxy-5-methylcyclohexa-2,4-dienecarboxylate + NAD+ in the cytosol. benzoate 1,2-dioxygenase, encoded by K05549 or K05550 or K05784.
- 1,6-Dihydroxy-5-methylcyclohexa-2,4-dienecarboxylate + NAD+ → 2,3-Dihydroxytoluene + CO2 + NADH + H+ in the cytosol. 1,6-dihydroxy-5-methylcyclohexa-2,4-dienecarboxylate:NAD+ oxidoreductase (decarboxylating), encoded by K05783.
- 2,3-Dihydroxytoluene + Oxygen → 2-Hydroxy-6-keto-2,4-heptadienoate in the cytosol. 3-methylcatechol:oxygen 2,3-oxidoreductase(decyclizing), encoded by K00446 or K07104 or K16270.
- 11-Deoxycortisol + 2 Reduced ferredoxin + Oxygen + 2 H+ → Cortisol + 2 Oxidized ferredoxin + H2O in the cytosol. steroid,reduced ferredoxin:oxygen oxidoreductase (11-hydroxylating), encoded by K00497 or K07433.
- Cortisol + NADP+ → Cortisone + NADPH + H+ in the cytosol. cortisol:NADP+ 11-oxidoreductase, encoded by K15680.
- Cortisol + NAD+ → Cortisone + NADH + H+ in the cytosol. cortisol:NAD+ 11-oxidoreductase, encoded by K00071.
- 17alpha-Hydroxyprogesterone + 2 Reduced ferredoxin + Oxygen + 2 H+ → 21-Deoxycortisol + 2 Oxidized ferredoxin + H2O in the cytosol. steroid,reduced-adrenal-ferredoxin:oxygen oxidoreductase (11-hydroxylating), encoded by K00497 or K07433.
- 21-Deoxycortisol + [Reduced NADPH---hemoprotein reductase] + Oxygen → Cortisol + [Oxidized NADPH---hemoprotein reductase] + H2O in the cytosol. 21-deoxycortisol,NADPH-hemoprotein reductase:oxygen oxidoreductase (21-hydroxylating), encoded by K00513.
- 21-Deoxycortisol + [Reduced NADPH---hemoprotein reductase] + Oxygen → 11beta-Hydroxyandrost-4-ene-3,17-dione + Acetate + [Oxidized NADPH---hemoprotein reductase] + H2O in the cytosol. 21-deoxycortisol,NADPH---hemoprotein reductase:oxygen oxidoreductase (17alpha-hydroxylating, acetate-releasing), encoded by K00512.
- 11beta-Hydroxyandrost-4-ene-3,17-dione + NADP+ → Adrenosterone + NADPH + H+ in the cytosol. 11beta-hydroxyandrost-4-ene-3,17-dione:NADP+ 11-oxidoreductase, encoded by K15680.
- Calcidiol + Oxygen + 2 Reduced ferredoxin + 2 H+ → Calcitriol + 2 Oxidized ferredoxin + H2O in the cytosol. R11459, encoded by K21146.
- Calcitriol + 2 Reduced adrenal ferredoxin + 2 H+ + Oxygen → Calcitetrol + 2 Oxidized adrenal ferredoxin + H2O in the cytosol. calcitriol,adrenodoxin:oxygen oxidoreductase (24-hydroxylating), encoded by K07436.
- Spirilloxanthin + 2 Oxygen + 4 Reduced ferredoxin + 4 H+ → 2-Ketospirilloxanthin + 3 H2O + 4 Oxidized ferredoxin in the cytosol. spirilloxanthin,reduced-ferredoxin:oxygen oxidoreductase (spirilloxanthin-2-one-forming), encoded by K09847.
- 2-Ketospirilloxanthin + 2 Oxygen + 4 Reduced ferredoxin + 4 H+ → 2,2'-Diketospirilloxanthin + 3 H2O + 4 Oxidized ferredoxin in the cytosol. 2-oxospirilloxanthin,reduced-ferredoxin:oxygen oxidoreductase (2-oxospirilloxanthin-2-one-forming), encoded by K09847.
- Canthaxanthin + 2 Reduced ferredoxin + H+ + Oxygen → Phoenicoxanthin + 2 Oxidized ferredoxin + H2O in the cytosol. canthaxanthin,reduced ferredoxin [iron-sulfur] cluster:oxygen 3-oxidoreductase, encoded by K15746 or K23037.
- Phoenicoxanthin + 2 Reduced ferredoxin + H+ + Oxygen → Astaxanthin + 2 Oxidized ferredoxin + H2O in the cytosol. phoenicoxanthin,reduced ferredoxin [iron-sulfur] cluster:oxygen 3'-oxidoreductase, encoded by K15746 or K23037.
- Nocardicin C + 4 Reduced ferredoxin + 4 H+ + 2 Oxygen → Nocardicin A + 4 Oxidized ferredoxin + 3 H2O in the cytosol. nocardicin C,reduced ferredoxin:O2 oxidoreductase (nocardicin A-forming), encoded by K19106.
- beta-Cryptoxanthin + 2 Reduced ferredoxin + H+ + Oxygen → Zeaxanthin + 2 Oxidized ferredoxin + H2O in the cytosol. beta-cryptoxanthin,reduced ferredoxin [iron-sulfur] cluster:oxygen 3-oxidoreductase, encoded by K02294 or K15746 or K15747 or K22492 or K23037.
- Zeaxanthin + 2 Reduced ferredoxin + 2 H+ + Oxygen → Antheraxanthin + 2 Oxidized ferredoxin + H2O in the cytosol. zeaxanthin,NADH:oxygen oxidoreductase, encoded by K09838.
- Antheraxanthin + Ascorbate → Zeaxanthin + Dehydroascorbate + H2O in the cytosol. antheraxanthin:ascorbate oxidoreductase, encoded by K09839.
- Zeaxanthin + Oxygen → beta-Citraurin + (3S)-3-Hydroxycyclocitral in the cytosol. zeaxanthin:oxygen oxidoreductase (7,8-cleaving), encoded by K22458.
- beta-Citraurin + Oxygen → Crocetin dialdehyde + (3S)-3-Hydroxycyclocitral in the cytosol. beta-citraurin:oxygen oxidoreductase (7,8-cleaving), encoded by K22458.
- Crocetin dialdehyde → Crocetin in the cytosol. R12135, no gene assigned.
- UDP-glucose + Crocetin → UDP + beta-D-Glucosyl crocetin in the cytosol. UDP-glucose:crocetin 8-O-D-glucosyltransferase, encoded by K21371.
- UDP-glucose + beta-D-Glucosyl crocetin → UDP + beta-D-Gentiobiosyl crocetin in the cytosol. UDP-alpha-D-glucose:beta-D-glucosyl-crocetin beta-1,6-glucosyltransferase, encoded by K21354.
- UDP-glucose + beta-D-Gentiobiosyl crocetin → UDP + trans-Crocetin (beta-D-glucosyl) (beta-D-gentibiosyl) ester in the cytosol. UDP-glucose:beta-D-gentiobiosylcrocetin 8'-O-D-glucosyltransferase, encoded by K21371.
- UDP-glucose + trans-Crocetin (beta-D-glucosyl) (beta-D-gentibiosyl) ester → UDP + Crocin in the cytosol. UDP-alpha-D-glucose:beta-D-gentiobiosyl-beta-D-glucosyl-crocetin beta-1,6-glucosyltransferase, encoded by K21354.
- UDP-glucose + beta-D-Glucosyl crocetin → UDP + Bis(beta-D-glucosyl) crocetin in the cytosol. UDP-glucose:beta-D-glucosylcrocetin 8'-O-D-glucosyltransferase, encoded by K21371.
- UDP-glucose + Bis(beta-D-glucosyl) crocetin → UDP + trans-Crocetin (beta-D-glucosyl) (beta-D-gentibiosyl) ester in the cytosol. UDP-alpha-D-glucose:bis(beta-D-glucosyl)-crocetin beta-1,6-glucosyltransferase, encoded by K21354.
- 2 Reduced ferredoxin + 2 H+ + Nitrogen → 2 Oxidized ferredoxin + 3 Hydrogen + 2 Ammonia in the cytosol. ferredoxin:dinitrogen oxidoreductase (ATP-hydrolysing, vanadium-dependent), encoded by K22896 or K22897 or K22898 or K22899.
- beta-Carotene + 2 Reduced ferredoxin + H+ + Oxygen → beta-Cryptoxanthin + 2 Oxidized ferredoxin + H2O in the cytosol. beta-carotene,reduced ferredoxin [iron-sulfur] cluster:oxygen 3-oxidoreductase, encoded by K02294 or K15746 or K15747 or K22492 or K23037.